Stanieria-Cyanosphaera (paromita98/RECONSTRUCTION-OF-GENOME-SCALE-METABOLIC-MODEL): acetaldehyde biosynthesis I
Organism: Stanieria cyanosphaera
17 reactions and 3 genes.

- NAD + Ethanol ⇌ H+ + NADH + Acetaldehyde in the cytosol. Ethanol:NAD+ oxidoreductase (EC 1.1.1.1), encoded by NC_019748_1_3754520_3757081 or NC_019748_1_3991164_3990058.
- NAD + Glycerol ⇌ H+ + NADH + D-Glyceraldehyde in the cytosol. Glycerol:NAD+ oxidoreductase (EC 1.1.1.1), encoded by NC_019748_1_3754520_3757081 or NC_019748_1_3991164_3990058 or NC_019748_1_95174_94347.
- NAD + Retinol ⇌ H+ + NADH + Retinal in the cytosol. Retinol:NAD+ oxidoreductase (EC 1.1.1.1), encoded by NC_019748_1_3754520_3757081 or NC_019748_1_3991164_3990058.
- H+ + NADH + Propanal ⇌ NAD + Optal in the cytosol. Propane-1,3-diol:NAD+ 1-oxidoreductase (EC 1.1.1.1), encoded by NC_019748_1_3754520_3757081 or NC_019748_1_3991164_3990058.
- NAD + 2-phenylethanol ⇌ H+ + NADH + alpha-Tolualdehyde in the cytosol. Phenylethylalcohol:NAD+ oxidoreductase (EC 1.1.1.1), encoded by NC_019748_1_3754520_3757081 or NC_019748_1_3991164_3990058.
- NAD + Tyrosol ⇌ H+ + NADH + 4-Hydroxyphenylacetaldehyde in the cytosol. 4-Hydroxyphenylethanol:NAD+ oxidoreductase (EC 1.1.1.1), encoded by NC_019748_1_3754520_3757081 or NC_019748_1_3991164_3990058.
- NAD + 5beta-Cholestane-3alpha,7alpha,26-triol ⇌ H+ + NADH + 3alpha,7alpha-Dihydroxy-5beta-cholestan-26-al in the cytosol. rxn03282 (EC 1.1.1.1), encoded by NC_019748_1_3754520_3757081 or NC_019748_1_3991164_3990058.
- NAD + 3,4-Dihydroxyphenylethyleneglycol ⇌ H+ + NADH + 3,4-Dihydroxymandelaldehyde in the cytosol. 3,4-Dihydroxyphenylethyleneglycol:NAD+ oxidoreductase (EC 1.1.1.1), encoded by NC_019748_1_3754520_3757081 or NC_019748_1_3991164_3990058.
- NAD + Isoamyl alcohol ⇌ H+ + NADH + 3-Methylbutanal in the cytosol. 3-Methylbutanol:NAD(P) oxidoreductase (EC 1.1.1.1), encoded by NC_019748_1_3754520_3757081 or NC_019748_1_3991164_3990058.
- NAD + 1-Naphthalenemethanol ⇌ H+ + NADH + 1-Naphthaldehyde in the cytosol. 1-hydroxymethylnaphthalene:NAD+ oxidoreductase (EC 1.1.1.1), encoded by NC_019748_1_3754520_3757081 or NC_019748_1_3991164_3990058.
- NAD + (2-Naphthyl)methanol ⇌ H+ + NADH + 2-Naphthaldehyde in the cytosol. (2-naphthyl)methanol:NAD+ oxidoreductase (EC 1.1.1.1), encoded by NC_019748_1_3754520_3757081 or NC_019748_1_3991164_3990058.
- H+ + NADH + Chloral hydrate → H2O + NAD + Trichloroethanol in the cytosol. Trichloroethanol:NAD+ oxidoreductase (EC 1.1.1.1), encoded by NC_019748_1_3754520_3757081 or NC_019748_1_3991164_3990058.
- H+ + NADH + Aldophosphamide ⇌ NAD + Alcophosphamide in the cytosol. alcophosphamide:NAD+ oxidoreductase (EC 1.1.1.1), encoded by NC_019748_1_3754520_3757081 or NC_019748_1_3991164_3990058.
- NAD + 2-Phenyl-1,3-propanediol monocarbamate ⇌ H+ + NADH + 3-Carbamoyl-2-phenylpropionaldehyde in the cytosol. 2-phenyl-1,3-propanediol monocarbamate:NAD+ oxidoreductase (EC 1.1.1.1), encoded by NC_019748_1_3754520_3757081 or NC_019748_1_3991164_3990058.
- NAD + 4-Hydroxy-5-phenyltetrahydro-1,3-oxazin-2-one ⇌ H+ + NADH + 5-Phenyl-1,3-oxazinane-2,4-dione in the cytosol. 4-hydroxy-5-phenyltetrahydro-1,3-oxazin-2-one:NAD+ oxidoreductase (EC 1.1.1.1), encoded by NC_019748_1_3754520_3757081 or NC_019748_1_3991164_3990058.
- NAD + trans-3-Chloro-2-propene-1-ol ⇌ H+ + NADH + 3-Chloroallyl aldehyde in the cytosol. trans-3-Chloro-2-propene-1-ol:NAD+ oxidoreductase (EC 1.1.1.1), encoded by NC_019748_1_3754520_3757081 or NC_019748_1_3991164_3990058.
- NAD + cis-3-Chloro-2-propene-1-ol ⇌ H+ + NADH + cis-3-Chloroallyl aldehyde in the cytosol. cis-3-Chloro-2-propene-1-ol:NAD+ oxidoreductase (EC 1.1.1.1), encoded by NC_019748_1_3754520_3757081 or NC_019748_1_3991164_3990058.